A. niger genome-scale model (spabinger/memosys): Transfer of ACP-Acyls to COA for transport and biosynthesis
Organism: Saccharomyces cerevisiae
22 reactions.

1. [ACP]acetyltransferase (r738), EC 2.3.1.38
   Butanoyl-[acyl-carrier protein] + CoA ⇌ Acyl-carrier protein + Butanoyl-CoA  (cytoplasm)

2. [ACP]acetyltransferase (r739), EC 2.3.1.38
   Butanoyl-[acyl-carrier protein] + CoA ⇌ Acyl-carrier protein + Butanoyl-CoA  (cytoplasm)

3. [ACP]acetyltransferase (r740), EC 2.3.1.38
   Hexanoyl-[acyl-carrier protein] + CoA ⇌ Acyl-carrier protein + Hexanoyl-CoA  (cytoplasm)

4. [ACP]acetyltransferase (r741), EC 2.3.1.38
   Octanoyl-[acyl-carrier protein] + CoA ⇌ Acyl-carrier protein + Octanoyl-CoA  (cytoplasm)

5. [ACP]acetyltransferase (r742), EC 2.3.1.38
   Decanoyl-[acyl-carrier protein] + CoA ⇌ Acyl-carrier protein + Decanoyl-CoA  (cytoplasm)

6. [ACP]acetyltransferase (r743), EC 2.3.1.38
   Dodecanoyl-[acyl-carrier protein] + CoA ⇌ Acyl-carrier protein + Dodecanoyl-CoA  (cytoplasm)

7. [ACP]acetyltransferase (r744), EC 2.3.1.38
   Tetradecanoyl-[acyl-carrier protein] + CoA ⇌ Acyl-carrier protein + Tetradecanoyl-CoA  (cytoplasm)

8. [ACP]acetyltransferase (r745), EC 2.3.1.38
   Tetradecenoyl-[acyl-carrier protein] + CoA ⇌ Acyl-carrier protein + Tetradecenoyl-CoA  (cytoplasm)

9. [ACP]acetyltransferase (r746), EC 2.3.1.38
   Pentadecanoyl-[acyl-carrier protein] + CoA ⇌ Acyl-carrier protein + Pentadecanoyl-CoA  (cytoplasm)

10. [ACP]acetyltransferase (r747), EC 2.3.1.38
   Hexadecanoyl-[acyl-carrier protein] + CoA ⇌ Acyl-carrier protein + Hexadecanoyl-CoA  (cytoplasm)

11. [ACP]acetyltransferase (r748), EC 2.3.1.38
   Hexadecenoyl-[acyl-carrier protein] + CoA ⇌ Acyl-carrier protein + Hexadecenoyl-CoA  (cytoplasm)

12. [ACP]acetyltransferase (r749), EC 2.3.1.38
   Hexadecadienoyl-[acyl-carrier protein] + CoA ⇌ Acyl-carrier protein + Hexadecadienoyl-CoA  (cytoplasm)

13. [ACP]acetyltransferase (r750), EC 2.3.1.38
   Heptadecanoyl-[acyl-carrier protein] + CoA ⇌ Acyl-carrier protein + Heptadecanoyl-CoA  (cytoplasm)

14. [ACP]acetyltransferase (r751), EC 2.3.1.38
   Heptadecenoyl-[acyl-carrier protein] + CoA ⇌ Acyl-carrier protein + Heptadecenoyl-CoA  (cytoplasm)

15. [ACP]acetyltransferase (r752), EC 2.3.1.38
   Octadecanoyl-[acyl-carrier protein] + CoA ⇌ Acyl-carrier protein + Octadecanoyl-CoA  (cytoplasm)

16. [ACP]acetyltransferase (r753), EC 2.3.1.38
   Octadecenoyl-[acyl-carrier protein] + CoA ⇌ Acyl-carrier protein + Octadecenoyl-CoA  (cytoplasm)

17. [ACP]acetyltransferase (r754), EC 2.3.1.38
   Octadecadienoyl-[acyl-carrier protein] + CoA ⇌ Acyl-carrier protein + Octadecadienoyl-CoA  (cytoplasm)

18. [ACP]acetyltransferase (r755), EC 2.3.1.38
   Octadecatrienoyl-[acyl-carrier protein] + CoA ⇌ Acyl-carrier protein + Octadecatrienoyl-CoA  (cytoplasm)

19. [ACP]acetyltransferase (r756), EC 2.3.1.38
   Nonadecanoyl-[acyl-carrier protein] + CoA ⇌ Acyl-carrier protein + Nonadecanoyl-CoA  (cytoplasm)

20. [ACP]acetyltransferase (r757), EC 2.3.1.38
   Nonadecenoyl-[acyl-carrier protein] + CoA ⇌ Acyl-carrier protein + Nonadecenoyl-CoA  (cytoplasm)

21. [ACP]acetyltransferase (r758), EC 2.3.1.38
   Nonadecadienoyl-[acyl-carrier protein] + CoA ⇌ Acyl-carrier protein + Nonadecadienoyl-CoA  (cytoplasm)

22. [ACP]acetyltransferase (r759), EC 2.3.1.38
   Eicosanoyl-[acyl-carrier protein] + CoA ⇌ Acyl-carrier protein + Eicosanoyl-CoA  (cytoplasm)